Organism: Bos taurus
Category: Metabolite Pathway / Metabolic
Propagated by homology from SMP0037941

## Summary
A triglyceride (TG, triacylglycerol, TAG, or triacylglyceride) is an ester derived from glycerol and three fatty acids. Triglycerides are the main constituents of body fat in humans and other animals, as well as vegetable fat. They are also present in the blood to enable the bidirectional transference of adipose fat and blood glucose from the liver, and are a major component of human skin oils (Wikipedia). De novo biosynthesis of triglycerides is also known as the phosphatidic acid pathway, and it is mainly associated with the liver and adipose tissue. All membrane-localized enzymes are coloured dark green in the image. First, dihydroxyacetone phosphate (or glycerone phosphate) from glycolysis is used by the cytosolic enzyme glycerol-3-phosphate dehydrogenase [NAD(+)] to synthesize sn-glycerol 3-phosphate. Second, the mitochondrial outer membrane enzyme glycerol-3-phosphate acyltransferase esterifies an acyl-group to the sn-1 position of sn-glycerol 3-phosphate to form 1-acyl-sn-glycerol 3-phosphate (lysophosphatidic acid or LPA). The next three steps are localized to the endoplasmic reticulum membrane. The enzyme 1-acyl-sn-glycerol-3-phosphate acyltransferase converts LPA into phosphatidic acid (1,2-diacyl-sn-glycerol 3-phosphate) by esterifying an acyl-group to the sn-2 position of the glycerol backbone. Next, magnesium-dependent phosphatidate phosphatase catalyzes the conversion of phosphatidic acid into diacylglycerol. Last, the enzyme diacylglycerol O-acyltransferase synthesizes triacylglycerol from diacylglycerol and a fatty acyl-CoA.

## Steps
1. NADH + Dihydroxyacetone phosphate + Hydrogen Ion => NAD + Glycerol 3-phosphate; enzyme: Glycerol-3-phosphate dehydrogenase [NAD(+)], cytoplasmic (GPD1)
2. Anteisoheneicosanoyl-CoA + Glycerol 3-phosphate => Coenzyme A + LPA(a-21:0/0:0); enzyme: Dihydroxyacetone phosphate acyltransferase (GNPAT)
3. Transport: LPA(a-21:0/0:0) [Mitochondrial Outer Membrane] => LPA(a-21:0/0:0) [Endoplasmic Reticulum Membrane]
4. Tridecanoyl-CoA + LPA(a-21:0/0:0) => Coenzyme A + PA(a-21:0/13:0); enzyme: 1-acyl-sn-glycerol-3-phosphate acyltransferase alpha (AGPAT1)
5. PA(a-21:0/13:0) + Water => DG(a-21:0/13:0/0:0) + Phosphate; enzyme: Lipin 1 (LPIN1)
6. DG(a-21:0/13:0/0:0) + Isotridecanoyl-CoA => TG(a-21:0/13:0/i-13:0) + Coenzyme A; enzyme: Diacylglycerol O-acyltransferase 1 (DGAT1)

## Linked pathways
Glycolysis via Dihydroxyacetone phosphate

## Proteins
Glycerol-3-phosphate dehydrogenase [NAD(+)], cytoplasmic (GPD1, Q5EA88); Dihydroxyacetone phosphate acyltransferase (GNPAT, A4IF87); Lipin 1 (LPIN1, E1BPE8); Diacylglycerol O-acyltransferase 1 (DGAT1, Q8MK44); 1-acyl-sn-glycerol-3-phosphate acyltransferase alpha (AGPAT1, Q95JH2)

## Metabolites
Anteisoheneicosanoyl-CoA; Coenzyme A; DG(a-21:0/13:0/0:0); Dihydroxyacetone phosphate; Glycerol 3-phosphate; Hydrogen Ion; Isotridecanoyl-CoA; LPA(a-21:0/0:0); NAD; NADH; PA(a-21:0/13:0); Phosphate; TG(a-21:0/13:0/i-13:0); Tridecanoyl-CoA; Water

## References
PMID 8944226, PMID 16305752, PMID 11860120, PMID 19393038, PMID 11827942, PMID 12077321

Pathway: De Novo Triacylglycerol Biosynthesis TG(a-21:0/13:0/i-13:0) (SMP0110401, PW111444)